A KEGG organism pathway
Organism: Mycolicibacterium aichiense (Prokaryotes > Bacteria > Actinomycetota > Mycolicibacterium) (part 2 of 9)
The steps and any description are KEGG's general ones. This genome's genes are matched to them by orthology.

[Reaction sequence 6]
2) D-Glucono-1,5-lactone 6-phosphate <=> 6-Phospho-D-gluconate. D-Glucono-1,5-lactone 6-phosphate + H2O <=> 6-Phospho-D-gluconate (R02035, EC 3.1.1.31). Catalysed by 6-phosphogluconolactonase: pgl (MAIC_24040).
3) 6-Phospho-D-gluconate <=> D-Ribulose 5-phosphate. 6-Phospho-D-gluconate + NADP+ <=> D-Ribulose 5-phosphate + CO2 + NADPH + H+ (R01528, EC 1.1.1.44). Catalysed by 6-phosphogluconate dehydrogenase: gnd (MAIC_29540), MAIC_32400, MAIC_56420. Alternatively: 6-Phospho-D-gluconate + NAD+ <=> D-Ribulose 5-phosphate + CO2 + NADH + H+ (R10221, EC 1.1.1.343). Catalysed by 6-phosphogluconate dehydrogenase: gnd, MAIC_32400, MAIC_56420.
4) D-Ribulose 5-phosphate <=> D-Xylulose 5-phosphate (R01529, EC 5.1.3.1). Catalysed by ribulose-phosphate 3-epimerase: rpe (MAIC_23630).
5) From the product of step 3: D-Ribulose 5-phosphate <=> D-Ribose 5-phosphate. D-Ribose 5-phosphate <=> D-Ribulose 5-phosphate (R01056, EC 5.3.1.6). Catalysed by ribose 5-phosphate isomerase B: derI1 (MAIC_17840), rpiB (MAIC_36590).
6) D-Ribose 5-phosphate + D-Xylulose 5-phosphate <=> Sedoheptulose 7-phosphate + D-Glyceraldehyde 3-phosphate. Sedoheptulose 7-phosphate + D-Glyceraldehyde 3-phosphate <=> D-Ribose 5-phosphate + D-Xylulose 5-phosphate (R01641, EC 2.2.1.1). Catalysed by transketolase: y4mN (MAIC_17780), MAIC_17790, tkt (MAIC_24080).
7) Sedoheptulose 7-phosphate + D-Glyceraldehyde 3-phosphate <=> D-Erythrose 4-phosphate + D-Fructose 6-phosphate (R08575, EC 2.2.1.2). Catalysed by transaldolase: tal (MAIC_24070).
8) D-Erythrose 4-phosphate + D-Xylulose 5-phosphate <=> D-Fructose 6-phosphate + D-Glyceraldehyde 3-phosphate. D-Fructose 6-phosphate + D-Glyceraldehyde 3-phosphate <=> D-Erythrose 4-phosphate + D-Xylulose 5-phosphate (R01067, EC 2.2.1.1). Catalysed by transketolase: y4mN, MAIC_17790, tkt.
9) D-Fructose 6-phosphate <=> alpha-D-Glucose 6-phosphate. alpha-D-Glucose 6-phosphate <=> D-Fructose 6-phosphate (R13199, EC 5.3.1.9). Catalysed by glucose-6-phosphate isomerase: pgi (MAIC_09340).
10) alpha-D-Glucose 6-phosphate <=> beta-D-Glucose 6-phosphate (R02739, EC 5.3.1.9). Catalysed by glucose-6-phosphate isomerase: pgi.

[Reaction sequence 7]
1) Pyruvate <=> (S)-2-Acetolactate. (S)-2-Acetolactate + CO2 <=> 2 Pyruvate (R00226, EC 2.2.1.6). Catalysed by acetolactate synthase I/II/III large subunit: ilvX (MAIC_06010), MAIC_14440, ilvB (MAIC_17900), MAIC_30350; acetolactate synthase I/III small subunit: ilvH (MAIC_17910).
2) (S)-2-Acetolactate <=> 3-Hydroxy-3-methyl-2-oxobutanoic acid (R05071, EC 1.1.1.86). Catalysed by ketol-acid reductoisomerase: ilvC (MAIC_17920).
3) 3-Hydroxy-3-methyl-2-oxobutanoic acid => (R)-2,3-Dihydroxy-3-methylbutanoate. (R)-2,3-Dihydroxy-3-methylbutanoate + NADP+ <=> 3-Hydroxy-3-methyl-2-oxobutanoic acid + NADPH + H+ (R04440, EC 1.1.1.86). Catalysed by ketol-acid reductoisomerase: ilvC.
  Alternative to steps 2-3: (S)-2-Acetolactate => (R)-2,3-Dihydroxy-3-methylbutanoate. (R)-2,3-Dihydroxy-3-methylbutanoate + NADP+ <=> (S)-2-Acetolactate + NADPH + H+ (R04439, EC 1.1.1.86). Catalysed by ketol-acid reductoisomerase: ilvC.
4) (R)-2,3-Dihydroxy-3-methylbutanoate <=> 3-Methyl-2-oxobutanoic acid. (R)-2,3-Dihydroxy-3-methylbutanoate <=> 3-Methyl-2-oxobutanoic acid + H2O (R04441, EC 4.2.1.9). Catalysed by dihydroxy-acid dehydratase: ilvD (MAIC_53940).
5) 3-Methyl-2-oxobutanoic acid <=> L-Valine. L-Valine + 2-Oxoglutarate <=> 3-Methyl-2-oxobutanoic acid + L-Glutamate (R01214, EC 2.6.1.42). Catalysed by branched-chain amino acid aminotransferase: ilvE (MAIC_33550), MAIC_37790.
6) New starting compound: 2-Oxobutanoate <=> (S)-2-Aceto-2-hydroxybutanoate. Pyruvate + 2-Oxobutanoate <=> (S)-2-Aceto-2-hydroxybutanoate + CO2 (R08648, EC 2.2.1.6). Catalysed by acetolactate synthase I/II/III large subunit: ilvX, MAIC_14440, ilvB, MAIC_30350; acetolactate synthase I/III small subunit: ilvH.
7) (S)-2-Aceto-2-hydroxybutanoate <=> (R)-3-Hydroxy-3-methyl-2-oxopentanoate (R05069, EC 1.1.1.86). Catalysed by ketol-acid reductoisomerase: ilvC.
8) (R)-3-Hydroxy-3-methyl-2-oxopentanoate => (R)-2,3-Dihydroxy-3-methylpentanoate. (R)-2,3-Dihydroxy-3-methylpentanoate + NADP+ <=> (R)-3-Hydroxy-3-methyl-2-oxopentanoate + NADPH + H+ (R05068, EC 1.1.1.86). Catalysed by ketol-acid reductoisomerase: ilvC.
9) (R)-2,3-Dihydroxy-3-methylpentanoate <=> (S)-3-Methyl-2-oxopentanoic acid. (R)-2,3-Dihydroxy-3-methylpentanoate <=> (S)-3-Methyl-2-oxopentanoic acid + H2O (R05070, EC 4.2.1.9). Catalysed by dihydroxy-acid dehydratase: ilvD.
10) (S)-3-Methyl-2-oxopentanoic acid <=> L-Isoleucine. L-Isoleucine + 2-Oxoglutarate <=> (S)-3-Methyl-2-oxopentanoic acid + L-Glutamate (R02199, EC 2.6.1.42). Catalysed by branched-chain amino acid aminotransferase: ilvE, MAIC_37790.

[Reaction sequence 8]
1) alpha-D-Glucose <=> alpha-D-Glucose 6-phosphate. ATP + alpha-D-Glucose <=> ADP + alpha-D-Glucose 6-phosphate (R01786, EC 2.7.1.2). Catalysed by glucokinase: MAIC_46230. Alternatively: Polyphosphate + alpha-D-Glucose <=> Polyphosphate + alpha-D-Glucose 6-phosphate (R02189, EC 2.7.1.63). Catalysed by polyphosphate glucokinase: MAIC_20760.
2) alpha-D-Glucose 6-phosphate <=> D-Fructose 6-phosphate. Reaction R13199 (pgi), as in step 9 of reaction sequence 6.
3) D-Fructose 6-phosphate <=> D-Fructose 1,6-bisphosphate. ATP + D-Fructose 6-phosphate <=> ADP + D-Fructose 1,6-bisphosphate (R00756, EC 2.7.1.11). Catalysed by 6-phosphofructokinase 2: MAIC_21280; ATP-dependent phosphofructokinase / diphosphate-dependent phosphofructokinase: pfkA (MAIC_17550).
4) D-Fructose 1,6-bisphosphate <=> Glycerone phosphate + D-Glyceraldehyde 3-phosphate (R01068, EC 4.1.2.13). Catalysed by fructose-bisphosphate aldolase, class I: MAIC_11470; fructose-bisphosphate aldolase, class II: MAIC_26560, fbaA (MAIC_50730).
5) Glycerone phosphate <=> D-Glyceraldehyde 3-phosphate. D-Glyceraldehyde 3-phosphate <=> Glycerone phosphate (R01015, EC 5.3.1.1). Catalysed by triosephosphate isomerase (TIM): tpiA (MAIC_23950).
6) D-Glyceraldehyde 3-phosphate <=> 3-Phospho-D-glyceroyl phosphate. D-Glyceraldehyde 3-phosphate + Orthophosphate + NAD+ <=> 3-Phospho-D-glyceroyl phosphate + NADH + H+ (R01061, EC 1.2.1.12). Catalysed by glyceraldehyde 3-phosphate dehydrogenase (phosphorylating): MAIC_23930.
7) 3-Phospho-D-glyceroyl phosphate <=> 3-Phospho-D-glycerate. ATP + 3-Phospho-D-glycerate <=> ADP + 3-Phospho-D-glyceroyl phosphate (R01512, EC 2.7.2.3). Catalysed by phosphoglycerate kinase: pgk (MAIC_23940).
8) 3-Phospho-D-glycerate <=> 2-Phospho-D-glycerate. 2-Phospho-D-glycerate <=> 3-Phospho-D-glycerate (R01518, EC 5.4.2.11). Catalysed by 2,3-bisphosphoglycerate-dependent phosphoglycerate mutase: gpmA (MAIC_48860).
9) 2-Phospho-D-glycerate <=> Phosphoenolpyruvate. 2-Phospho-D-glycerate <=> Phosphoenolpyruvate + H2O (R00658, EC 4.2.1.11). Catalysed by enolase 1/2/3: eno (MAIC_10490).
10) Phosphoenolpyruvate <=> Pyruvate. ATP + Pyruvate <=> ADP + Phosphoenolpyruvate (R00200, EC 2.7.1.40). Catalysed by pyruvate kinase: pyk (MAIC_32270), MAIC_32900.

[Reaction sequence 9]
1) 5-Phospho-alpha-D-ribose 1-diphosphate <=> 1-(5-Phospho-D-ribosyl)-ATP. 1-(5-Phospho-D-ribosyl)-ATP + Diphosphate <=> ATP + 5-Phospho-alpha-D-ribose 1-diphosphate (R01071, EC 2.4.2.17). Catalysed by ATP phosphoribosyltransferase: hisG (MAIC_32350).
2) 1-(5-Phospho-D-ribosyl)-ATP <=> Phosphoribosyl-AMP. 1-(5-Phospho-D-ribosyl)-ATP + H2O <=> Phosphoribosyl-AMP + Diphosphate (R04035, EC 3.6.1.31). Catalysed by phosphoribosyl-ATP pyrophosphohydrolase: hisE (MAIC_32360).
3) Phosphoribosyl-AMP <=> 5-(5-Phospho-D-ribosylaminoformimino)-1-(5-phosphoribosyl)-imidazole-4-carboxamide. Phosphoribosyl-AMP + H2O <=> 5-(5-Phospho-D-ribosylaminoformimino)-1-(5-phosphoribosyl)-imidazole-4-carboxamide (R04037, EC 3.5.4.19). Catalysed by phosphoribosyl-AMP cyclohydrolase: hisI (MAIC_25160).
4) 5-(5-Phospho-D-ribosylaminoformimino)-1-(5-phosphoribosyl)-imidazole-4-carboxamide <=> N-(5'-Phospho-D-1'-ribulosylformimino)-5-amino-1-(5''-phospho-D-ribosyl)-4-imidazolecarboxamide (R04640, EC 5.3.1.16). Catalysed by phosphoribosyl isomerase A: priA_2 (MAIC_25130).
5) N-(5'-Phospho-D-1'-ribulosylformimino)-5-amino-1-(5''-phospho-D-ribosyl)-4-imidazolecarboxamide <=> D-erythro-1-(Imidazol-4-yl)glycerol 3-phosphate. N-(5'-Phospho-D-1'-ribulosylformimino)-5-amino-1-(5''-phospho-D-ribosyl)-4-imidazolecarboxamide + L-Glutamine <=> D-erythro-1-(Imidazol-4-yl)glycerol 3-phosphate + 1-(5'-Phosphoribosyl)-5-amino-4-imidazolecarboxamide + L-Glutamate (R04558, EC 4.3.2.10). Catalysed by imidazole glycerol-phosphate synthase subunit HisF: hisF (MAIC_25150); imidazole glycerol-phosphate synthase subunit HisH: hisH (MAIC_25120).
6) D-erythro-1-(Imidazol-4-yl)glycerol 3-phosphate <=> 3-(Imidazol-4-yl)-2-oxopropyl phosphate. D-erythro-1-(Imidazol-4-yl)glycerol 3-phosphate <=> 3-(Imidazol-4-yl)-2-oxopropyl phosphate + H2O (R03457, EC 4.2.1.19). Catalysed by imidazoleglycerol-phosphate dehydratase: hisB (MAIC_25110).
7) 3-(Imidazol-4-yl)-2-oxopropyl phosphate <=> L-Histidinol phosphate. L-Histidinol phosphate + 2-Oxoglutarate <=> 3-(Imidazol-4-yl)-2-oxopropyl phosphate + L-Glutamate (R03243, EC 2.6.1.9). Catalysed by histidinol-phosphate aminotransferase: pat (MAIC_02480), hisC (MAIC_25100).
8) L-Histidinol phosphate <=> L-Histidinol. L-Histidinol phosphate + H2O <=> L-Histidinol + Orthophosphate (R03013, EC 3.1.3.15). Catalysed by histidinol-phosphatase: MAIC_15190.
9) L-Histidinol <=> L-Histidinal. L-Histidinol + NAD+ <=> L-Histidinal + NADH + H+ (R03012, EC 1.1.1.23). Catalysed by histidinol dehydrogenase: hisD (MAIC_25090).
10) L-Histidinal <=> L-Histidine. L-Histidinal + H2O + NAD+ <=> L-Histidine + NADH + H+ (R01163, EC 1.1.1.23). Catalysed by histidinol dehydrogenase: hisD.

[Reaction sequence 10]
1) L-Aspartate <=> 4-Phospho-L-aspartate. ATP + L-Aspartate <=> ADP + 4-Phospho-L-aspartate (R00480, EC 2.7.2.4). Catalysed by aspartate kinase: ask (MAIC_03480).
2) 4-Phospho-L-aspartate <=> L-Aspartate 4-semialdehyde. L-Aspartate 4-semialdehyde + Orthophosphate + NADP+ <=> 4-Phospho-L-aspartate + NADPH + H+ (R02291, EC 1.2.1.11). Catalysed by aspartate-semialdehyde dehydrogenase: asd (MAIC_03490).
3) L-Aspartate 4-semialdehyde <=> (2S,4S)-4-Hydroxy-2,3,4,5-tetrahydrodipicolinate. L-Aspartate 4-semialdehyde + Pyruvate <=> (2S,4S)-4-Hydroxy-2,3,4,5-tetrahydrodipicolinate + H2O (R10147, EC 4.3.3.7). Catalysed by 4-hydroxy-tetrahydrodipicolinate synthase: dapA (MAIC_20130).
4) (2S,4S)-4-Hydroxy-2,3,4,5-tetrahydrodipicolinate <=> 2,3,4,5-Tetrahydrodipicolinate. 2,3,4,5-Tetrahydrodipicolinate + NAD+ + H2O <=> (2S,4S)-4-Hydroxy-2,3,4,5-tetrahydrodipicolinate + NADH + H+ (R04198, EC 1.17.1.8). Catalysed by 4-hydroxy-tetrahydrodipicolinate reductase: dapB_2 (MAIC_19900), dapB_3 (MAIC_30580). Alternatively: 2,3,4,5-Tetrahydrodipicolinate + NADP+ + H2O <=> (2S,4S)-4-Hydroxy-2,3,4,5-tetrahydrodipicolinate + NADPH + H+ (R04199, EC 1.17.1.8). Catalysed by 4-hydroxy-tetrahydrodipicolinate reductase: dapB_2, dapB_3.
5) 2,3,4,5-Tetrahydrodipicolinate <=> N-Succinyl-2-L-amino-6-oxoheptanedioate. Succinyl-CoA + 2,3,4,5-Tetrahydrodipicolinate + H2O <=> CoA + N-Succinyl-2-L-amino-6-oxoheptanedioate (R04365, EC 2.3.1.117). Catalysed by 2,3,4,5-tetrahydropyridine-2,6-dicarboxylate N-succinyltransferase: dapD (MAIC_41860).
6) N-Succinyl-2-L-amino-6-oxoheptanedioate <=> N-Succinyl-LL-2,6-diaminoheptanedioate. N-Succinyl-LL-2,6-diaminoheptanedioate + 2-Oxoglutarate <=> N-Succinyl-2-L-amino-6-oxoheptanedioate + L-Glutamate (R04475, EC 2.6.1.17). Catalysed by acetylornithine/N-succinyldiaminopimelate aminotransferase: argD_2 (MAIC_31380); N-succinyldiaminopimelate aminotransferase: MAIC_08080.
7) N-Succinyl-LL-2,6-diaminoheptanedioate <=> LL-2,6-Diaminoheptanedioate. N-Succinyl-LL-2,6-diaminoheptanedioate + H2O <=> Succinate + LL-2,6-Diaminoheptanedioate (R02734, EC 3.5.1.18). Catalysed by succinyl-diaminopimelate desuccinylase: MAIC_23720, dapE (MAIC_41850).
8) LL-2,6-Diaminoheptanedioate <=> meso-2,6-Diaminoheptanedioate (R02735, EC 5.1.1.7). Catalysed by diaminopimelate epimerase: dapF (MAIC_20500).
9) meso-2,6-Diaminoheptanedioate <=> L-Lysine. meso-2,6-Diaminoheptanedioate <=> L-Lysine + CO2 (R00451, EC 4.1.1.20). Catalysed by diaminopimelate decarboxylase: lysA_1 (MAIC_23770), lysA_2 (MAIC_39520).

[Reaction sequence 11]
1) Cob(II)yrinate a,c diamide <=> Adenosyl cobyrinate a,c diamide. 2 ATP + 2 Cob(II)yrinate a,c diamide + [Reduced NADPH---hemoprotein reductase] <=> 2 Triphosphate + 2 Adenosyl cobyrinate a,c diamide + [Oxidized NADPH---hemoprotein reductase] (R12184, EC 2.5.1.17). Catalysed by cob(I)alamin adenosyltransferase: MAIC_39290; cob(I)alamin adenosyltransferase: cobO (MAIC_19470).
2) Adenosyl cobyrinate a,c diamide <=> Adenosyl cobyrinate hexaamide. Adenosyl cobyrinate a,c diamide + 4 L-Glutamine + 4 ATP + 4 H2O <=> Adenosyl cobyrinate hexaamide + 4 L-Glutamate + 4 Orthophosphate + 4 ADP (R05225, EC 6.3.5.10). Catalysed by adenosylcobyric acid synthase: cobQ (MAIC_19070).
3) Adenosyl cobyrinate hexaamide <=> Adenosyl cobinamide. ATP + Adenosyl cobyrinate hexaamide + (R)-1-Aminopropan-2-ol <=> ADP + Orthophosphate + Adenosyl cobinamide (R07302, EC 6.3.1.10). Catalysed by adenosylcobinamide-phosphate synthase: cobD (MAIC_33970).
4) Adenosyl cobinamide <=> Adenosyl cobinamide phosphate. Adenosyl cobinamide + ATP <=> Adenosyl cobinamide phosphate + ADP (R05221, EC 2.7.1.156). Catalysed by adenosylcobinamide kinase / adenosylcobinamide-phosphate guanylyltransferase: cobU (MAIC_33510). Alternatively: Adenosyl cobinamide + GTP <=> Adenosyl cobinamide phosphate + GDP (R06558, EC 2.7.1.156). Catalysed by adenosylcobinamide kinase / adenosylcobinamide-phosphate guanylyltransferase: cobU.
  Alternative to steps 3-4: Adenosyl cobyrinate hexaamide <=> Adenosyl cobinamide phosphate. Adenosyl cobyrinate hexaamide + D-1-Aminopropan-2-ol O-phosphate + ATP <=> Adenosyl cobinamide phosphate + ADP + Orthophosphate (R06529, EC 6.3.1.10). Catalysed by adenosylcobinamide-phosphate synthase: cobD.
5) Adenosyl cobinamide phosphate <=> Adenosine-GDP-cobinamide. Adenosyl cobinamide phosphate + GTP <=> Adenosine-GDP-cobinamide + Diphosphate (R05222, EC 2.7.7.62). Catalysed by adenosylcobinamide kinase / adenosylcobinamide-phosphate guanylyltransferase: cobU.
6) New starting compound: Dimethylbenzimidazole <=> N1-(5-Phospho-alpha-D-ribosyl)-5,6-dimethylbenzimidazole. Nicotinate D-ribonucleotide + Dimethylbenzimidazole <=> Nicotinate + N1-(5-Phospho-alpha-D-ribosyl)-5,6-dimethylbenzimidazole + H+ (R04148, EC 2.4.2.21). Catalysed by nicotinate-nucleotide--dimethylbenzimidazole phosphoribosyltransferase: cobT (MAIC_33520).
7) N1-(5-Phospho-alpha-D-ribosyl)-5,6-dimethylbenzimidazole <=> alpha-Ribazole. N1-(5-Phospho-alpha-D-ribosyl)-5,6-dimethylbenzimidazole + H2O <=> alpha-Ribazole + Orthophosphate (R04594, EC 3.1.3.73). Catalysed by ribonuclease H / adenosylcobalamin/alpha-ribazole phosphatase: MAIC_33910.
8) Adenosine-GDP-cobinamide + alpha-Ribazole <=> Cobamide coenzyme. Cobamide coenzyme + GMP <=> Adenosine-GDP-cobinamide + alpha-Ribazole (R05223, EC 2.7.8.26). Catalysed by adenosylcobinamide-GDP ribazoletransferase: cobS (MAIC_33530).

[Reaction sequence 12]
1) Oxaloacetate <=> Phosphoenolpyruvate. GTP + Oxaloacetate <=> GDP + Phosphoenolpyruvate + CO2 (R00431, EC 4.1.1.32). Catalysed by phosphoenolpyruvate carboxykinase (GTP): pckG (MAIC_53670). Alternatively: ITP + Oxaloacetate <=> IDP + Phosphoenolpyruvate + CO2 (R00726, EC 4.1.1.32). Catalysed by phosphoenolpyruvate carboxykinase (GTP): pckG.
2) Phosphoenolpyruvate <=> 2-Phospho-D-glycerate. Reaction R00658 (eno), as in step 9 of reaction sequence 8.
3) 2-Phospho-D-glycerate <=> 3-Phospho-D-glycerate. Reaction R01518 (gpmA), as in step 8 of reaction sequence 8.
4) 3-Phospho-D-glycerate <=> 3-Phospho-D-glyceroyl phosphate. Reaction R01512 (pgk), as in step 7 of reaction sequence 8.
5) 3-Phospho-D-glyceroyl phosphate <=> D-Glyceraldehyde 3-phosphate. Reaction R01061 (MAIC_23930), as in step 6 of reaction sequence 8.
6) D-Glyceraldehyde 3-phosphate <=> Glycerone phosphate. Reaction R01015 (tpiA), as in step 5 of reaction sequence 8.
7) Glycerone phosphate + D-Glyceraldehyde 3-phosphate <=> D-Fructose 1,6-bisphosphate. Reaction R01068 (MAIC_11470, MAIC_26560, fbaA), as in step 4 of reaction sequence 8.
8) D-Fructose 1,6-bisphosphate <=> D-Fructose 6-phosphate. D-Fructose 1,6-bisphosphate + H2O <=> D-Fructose 6-phosphate + Orthophosphate (R00762, EC 3.1.3.11). Catalysed by fructose-1,6-bisphosphatase II: glpX (MAIC_43930).

[Reaction sequence 13]
1) D-Glyceraldehyde 3-phosphate + Pyruvate <=> 1-Deoxy-D-xylulose 5-phosphate. Pyruvate + D-Glyceraldehyde 3-phosphate <=> 1-Deoxy-D-xylulose 5-phosphate + CO2 (R05636, EC 2.2.1.7). Catalysed by 1-deoxy-D-xylulose-5-phosphate synthase: dxs (MAIC_20920).
2) 1-Deoxy-D-xylulose 5-phosphate <=> 2-C-Methyl-D-erythritol 4-phosphate. 2-C-Methyl-D-erythritol 4-phosphate + NADP+ <=> 1-Deoxy-D-xylulose 5-phosphate + NADPH + H+ (R05688, EC 1.1.1.267). Catalysed by 1-deoxy-D-xylulose-5-phosphate reductoisomerase: dxr (MAIC_18970).
3) 2-C-Methyl-D-erythritol 4-phosphate <=> 4-(Cytidine 5'-diphospho)-2-C-methyl-D-erythritol. 2-C-Methyl-D-erythritol 4-phosphate + CTP <=> 4-(Cytidine 5'-diphospho)-2-C-methyl-D-erythritol + Diphosphate (R05633, EC 2.7.7.60). Catalysed by 2-C-methyl-D-erythritol 4-phosphate cytidylyltransferase: ispD (MAIC_05020).
4) 4-(Cytidine 5'-diphospho)-2-C-methyl-D-erythritol <=> 2-Phospho-4-(cytidine 5'-diphospho)-2-C-methyl-D-erythritol. 4-(Cytidine 5'-diphospho)-2-C-methyl-D-erythritol + ATP <=> 2-Phospho-4-(cytidine 5'-diphospho)-2-C-methyl-D-erythritol + ADP (R05634, EC 2.7.1.148). Catalysed by 4-diphosphocytidyl-2-C-methyl-D-erythritol kinase: ispE (MAIC_10290).
5) 2-Phospho-4-(cytidine 5'-diphospho)-2-C-methyl-D-erythritol <=> 2-C-Methyl-D-erythritol 2,4-cyclodiphosphate. 2-Phospho-4-(cytidine 5'-diphospho)-2-C-methyl-D-erythritol <=> 2-C-Methyl-D-erythritol 2,4-cyclodiphosphate + CMP (R05637, EC 4.6.1.12). Catalysed by 2-C-methyl-D-erythritol 2,4-cyclodiphosphate synthase: ispF (MAIC_05030).
6) 2-C-Methyl-D-erythritol 2,4-cyclodiphosphate <=> 1-Hydroxy-2-methyl-2-butenyl 4-diphosphate. 2-C-Methyl-D-erythritol 2,4-cyclodiphosphate + 2 Reduced ferredoxin <=> 1-Hydroxy-2-methyl-2-butenyl 4-diphosphate + H2O + 2 Oxidized ferredoxin (R08689, EC 1.17.7.1). Catalysed by (E)-4-hydroxy-3-methylbut-2-enyl-diphosphate synthase: ispG (MAIC_18990). Alternatively: 1-Hydroxy-2-methyl-2-butenyl 4-diphosphate + H2O + Oxidized flavodoxin <=> 2-C-Methyl-D-erythritol 2,4-cyclodiphosphate + Reduced flavodoxin (R10859, EC 1.17.7.3). Catalysed by (E)-4-hydroxy-3-methylbut-2-enyl-diphosphate synthase: ispG.
7) 1-Hydroxy-2-methyl-2-butenyl 4-diphosphate <=> Isopentenyl diphosphate. 1-Hydroxy-2-methyl-2-butenyl 4-diphosphate + 2 Reduced ferredoxin + 2 H+ <=> Isopentenyl diphosphate + 2 Oxidized ferredoxin + H2O (R05884, EC 1.17.7.4). Catalysed by 4-hydroxy-3-methylbut-2-en-1-yl diphosphate reductase: ispH (MAIC_43680).
8) Isopentenyl diphosphate <=> Dimethylallyl diphosphate (R01123, EC 5.3.3.2). Catalysed by isopentenyl-diphosphate Delta-isomerase: fni (MAIC_18380).

[Reaction sequence 14]
1) L-Glutamyl-tRNA(Glu) <=> (S)-4-Amino-5-oxopentanoate. L-Glutamyl-tRNA(Glu) + NADPH + H+ <=> (S)-4-Amino-5-oxopentanoate + tRNA(Glu) + NADP+ (R04109, EC 1.2.1.70). Catalysed by glutamyl-tRNA reductase: hemA (MAIC_48700).
2) (S)-4-Amino-5-oxopentanoate <=> 5-Aminolevulinate. 5-Aminolevulinate <=> (S)-4-Amino-5-oxopentanoate (R02272, EC 5.4.3.8). Catalysed by glutamate-1-semialdehyde 2,1-aminomutase: MAIC_23740, MAIC_44420, hemL (MAIC_48490).
3) 5-Aminolevulinate <=> Porphobilinogen. 2 5-Aminolevulinate <=> Porphobilinogen + 2 H2O (R00036, EC 4.2.1.24). Catalysed by porphobilinogen synthase: hemB (MAIC_48670).
4) Porphobilinogen <=> Hydroxymethylbilane. 4 Porphobilinogen + H2O <=> Hydroxymethylbilane + 4 Ammonia (R00084, EC 2.5.1.61). Catalysed by hydroxymethylbilane synthase: hemC (MAIC_48690).
5) Hydroxymethylbilane <=> Uroporphyrinogen III. Hydroxymethylbilane <=> Uroporphyrinogen III + H2O (R03165, EC 4.2.1.75). Catalysed by uroporphyrinogen-III synthase: MAIC_24870; uroporphyrinogen III methyltransferase / synthase: hemD (MAIC_48680).
6) Uroporphyrinogen III <=> Coproporphyrinogen III. Uroporphyrinogen III <=> Coproporphyrinogen III + 4 CO2 (R03197, EC 4.1.1.37). Catalysed by uroporphyrinogen decarboxylase: hemE (MAIC_20950).
7) Coproporphyrinogen III <=> Coproporphyrin III. Coproporphyrinogen III + 3 Oxygen <=> Coproporphyrin III + 3 Hydrogen peroxide (R04178, EC 1.3.3.15). Catalysed by protoporphyrinogen/coproporphyrinogen III oxidase: hemG (MAIC_20960).
8) Coproporphyrin III <=> Fe-coproporphyrin III. Fe-coproporphyrin III + 2 H+ <=> Coproporphyrin III + Fe2+ (R11329, EC 4.99.1.9). Catalysed by protoporphyrin/coproporphyrin ferrochelatase: hemH (MAIC_24410).
9) Fe-coproporphyrin III <=> Heme. Fe-coproporphyrin III + 2 Hydrogen peroxide <=> Heme + 2 CO2 + 4 H2O (R11522, EC 1.3.98.5). Catalysed by hydrogen peroxide-dependent heme synthase: MAIC_20970.

[Reaction sequence 15]
1) ADP <=> dADP. dADP + Thioredoxin disulfide + H2O <=> Thioredoxin + ADP (R02017, EC 1.17.4.1). Catalysed by ribonucleoside-diphosphate reductase alpha chain: nrdE (MAIC_16750); ribonucleoside-diphosphate reductase beta chain: nrdF2 (MAIC_16920).
2) dADP <=> dATP. ATP + dADP <=> ADP + dATP (R01137, EC 2.7.4.6). Catalysed by nucleoside-diphosphate kinase: ndk (MAIC_35970).
3) New starting compound: GDP <=> dGDP. dGDP + Thioredoxin disulfide + H2O <=> GDP + Thioredoxin (R02019, EC 1.17.4.1). Catalysed by ribonucleoside-diphosphate reductase alpha chain: nrdE; ribonucleoside-diphosphate reductase beta chain: nrdF2.
4) dGDP <=> dGTP. ATP + dGDP <=> ADP + dGTP (R01857, EC 2.7.4.6). Catalysed by nucleoside-diphosphate kinase: ndk.
5) New starting compound: CDP <=> dCDP. dCDP + Thioredoxin disulfide + H2O <=> Thioredoxin + CDP (R02024, EC 1.17.4.1). Catalysed by ribonucleoside-diphosphate reductase alpha chain: nrdE; ribonucleoside-diphosphate reductase beta chain: nrdF2.
6) dCDP <=> dCTP. ATP + dCDP <=> ADP + dCTP (R02326, EC 2.7.4.6). Catalysed by nucleoside-diphosphate kinase: ndk.
7) New starting compound: UDP <=> dUDP. dUDP + Thioredoxin disulfide + H2O <=> Thioredoxin + UDP (R02018, EC 1.17.4.1). Catalysed by ribonucleoside-diphosphate reductase alpha chain: nrdE; ribonucleoside-diphosphate reductase beta chain: nrdF2.
8) dUDP <=> dUTP. ATP + dUDP <=> ADP + dUTP (R02331, EC 2.7.4.6). Catalysed by nucleoside-diphosphate kinase: ndk.

[Reaction sequence 16]
1) L-Glutamyl-tRNA(Glu) <=> (S)-4-Amino-5-oxopentanoate. Reaction R04109 (hemA), as in step 1 of reaction sequence 14.
2) (S)-4-Amino-5-oxopentanoate <=> 5-Aminolevulinate. Reaction R02272 (MAIC_23740, MAIC_44420, hemL), as in step 2 of reaction sequence 14.
3) 5-Aminolevulinate <=> Porphobilinogen. Reaction R00036 (hemB), as in step 3 of reaction sequence 14.
4) Porphobilinogen <=> Hydroxymethylbilane. Reaction R00084 (hemC), as in step 4 of reaction sequence 14.
5) Hydroxymethylbilane <=> Uroporphyrinogen III. Reaction R03165 (MAIC_24870, hemD), as in step 5 of reaction sequence 14.
6) Uroporphyrinogen III <=> Precorrin 2. 2 S-Adenosyl-L-methionine + Uroporphyrinogen III <=> 2 S-Adenosyl-L-homocysteine + Precorrin 2 (R03194, EC 2.1.1.107). Catalysed by uroporphyrin-III C-methyltransferase / precorrin-2 dehydrogenase / sirohydrochlorin ferrochelatase: cobA (MAIC_19490); uroporphyrinogen III methyltransferase / synthase: hemD.
7) Precorrin 2 <=> Sirohydrochlorin. Precorrin 2 + NAD+ <=> Sirohydrochlorin + NADH + H+ (R03947, EC 1.3.1.76). Catalysed by uroporphyrin-III C-methyltransferase / precorrin-2 dehydrogenase / sirohydrochlorin ferrochelatase: cobA.
8) Sirohydrochlorin <=> Siroheme. Siroheme + 2 H+ <=> Fe2+ + Sirohydrochlorin (R02864, EC 4.99.1.4). Catalysed by uroporphyrin-III C-methyltransferase / precorrin-2 dehydrogenase / sirohydrochlorin ferrochelatase: cobA.

[Reaction sequence 17]
1) Phosphoenolpyruvate + D-Erythrose 4-phosphate <=> 2-Dehydro-3-deoxy-D-arabino-heptonate 7-phosphate. Phosphoenolpyruvate + D-Erythrose 4-phosphate + H2O <=> 2-Dehydro-3-deoxy-D-arabino-heptonate 7-phosphate + Orthophosphate (R01826, EC 2.5.1.54). Catalysed by 3-deoxy-7-phosphoheptulonate synthase: aroG (MAIC_33180).
2) 2-Dehydro-3-deoxy-D-arabino-heptonate 7-phosphate <=> 3-Dehydroquinate. 2-Dehydro-3-deoxy-D-arabino-heptonate 7-phosphate <=> 3-Dehydroquinate + Orthophosphate (R03083, EC 4.2.3.4). Catalysed by 3-dehydroquinate synthase: aroB (MAIC_23170).
3) 3-Dehydroquinate <=> 3-Dehydroshikimate. 3-Dehydroquinate <=> 3-Dehydroshikimate + H2O (R03084, EC 4.2.1.10). Catalysed by 3-dehydroquinate dehydratase II: aroQ (MAIC_23180).
4) 3-Dehydroshikimate <=> Shikimate. Shikimate + NADP+ <=> 3-Dehydroshikimate + NADPH + H+ (R02413, EC 1.1.1.25). Catalysed by shikimate dehydrogenase: MAIC_10000.
5) Shikimate <=> Shikimate 3-phosphate. ATP + Shikimate <=> ADP + Shikimate 3-phosphate (R02412, EC 2.7.1.71). Catalysed by shikimate kinase: aroK_1 (MAIC_23160).
6) Shikimate 3-phosphate <=> 5-O-(1-Carboxyvinyl)-3-phosphoshikimate. Phosphoenolpyruvate + Shikimate 3-phosphate <=> Orthophosphate + 5-O-(1-Carboxyvinyl)-3-phosphoshikimate (R03460, EC 2.5.1.19). Catalysed by 3-phosphoshikimate 1-carboxyvinyltransferase: aroA (MAIC_13460).
7) 5-O-(1-Carboxyvinyl)-3-phosphoshikimate <=> Chorismate. 5-O-(1-Carboxyvinyl)-3-phosphoshikimate <=> Chorismate + Orthophosphate (R01714, EC 4.2.3.5). Catalysed by chorismate synthase: aroC (MAIC_23150).

[Reaction sequence 18]
1) UDP <=> dUDP. Reaction R02018 (nrdE, nrdF2), as in step 7 of reaction sequence 15.
2) dUDP <=> dUTP. Reaction R02331 (ndk), as in step 8 of reaction sequence 15.
3) dUTP <=> dUMP. dUTP + H2O <=> dUMP + Diphosphate (R02100, EC 3.6.1.23). Catalysed by dUTP diphosphatase: dut (MAIC_20810).
4) dUMP <=> dTMP. dUMP + 5,10-Methylenetetrahydrofolate <=> Dihydrofolate + dTMP (R02101, EC 2.1.1.45). Catalysed by thymidylate synthase: thyA (MAIC_20070). Alternatively: 5,10-Methylenetetrahydrofolate + dUMP + NADPH + H+ <=> Tetrahydrofolate + dTMP + NADP+ (R06613, EC 2.1.1.148). Catalysed by thymidylate synthase (FAD): thyX_1 (MAIC_20120), thyX_2 (MAIC_42480).
5) dTMP <=> dTDP. ATP + dTMP <=> ADP + dTDP (R02094, EC 2.7.4.9). Catalysed by dTMP kinase: tmk (MAIC_13210).
6) dTDP <=> dTTP. ATP + dTDP <=> ADP + dTTP (R02093, EC 2.7.4.6). Catalysed by nucleoside-diphosphate kinase: ndk.

[Reaction sequence 19]
1) D-Fructose 6-phosphate <=> D-Glucosamine 6-phosphate. L-Glutamine + D-Fructose 6-phosphate <=> L-Glutamate + D-Glucosamine 6-phosphate (R00768, EC 2.6.1.16). Catalysed by glutamine---fructose-6-phosphate transaminase (isomerizing): glmS (MAIC_11000).
2) D-Glucosamine 6-phosphate <=> alpha-D-Glucosamine 1-phosphate. alpha-D-Glucosamine 1-phosphate <=> D-Glucosamine 6-phosphate (R02060, EC 5.4.2.10). Catalysed by phosphoglucosamine mutase: glmM (MAIC_10950).
3) alpha-D-Glucosamine 1-phosphate <=> N-Acetyl-alpha-D-glucosamine 1-phosphate. Acetyl-CoA + alpha-D-Glucosamine 1-phosphate <=> CoA + N-Acetyl-alpha-D-glucosamine 1-phosphate (R05332, EC 2.3.1.157). Catalysed by bifunctional UDP-N-acetylglucosamine pyrophosphorylase / glucosamine-1-phosphate N-acetyltransferase: glmU (MAIC_10410).
4) N-Acetyl-alpha-D-glucosamine 1-phosphate <=> UDP-N-acetyl-alpha-D-glucosamine. UTP + N-Acetyl-alpha-D-glucosamine 1-phosphate <=> Diphosphate + UDP-N-acetyl-alpha-D-glucosamine (R00416, EC 2.7.7.23). Catalysed by bifunctional UDP-N-acetylglucosamine pyrophosphorylase / glucosamine-1-phosphate N-acetyltransferase: glmU.
5) UDP-N-acetyl-alpha-D-glucosamine <=> UDP-N-acetyl-3-(1-carboxyvinyl)-D-glucosamine. Phosphoenolpyruvate + UDP-N-acetyl-alpha-D-glucosamine <=> UDP-N-acetyl-3-(1-carboxyvinyl)-D-glucosamine + Orthophosphate (R00660, EC 2.5.1.7). Catalysed by UDP-N-acetylglucosamine 1-carboxyvinyltransferase: murA (MAIC_39280).
6) UDP-N-acetyl-3-(1-carboxyvinyl)-D-glucosamine <=> UDP-N-acetylmuramate. UDP-N-acetylmuramate + NAD+ <=> UDP-N-acetyl-3-(1-carboxyvinyl)-D-glucosamine + NADH + H+ (R03191, EC 1.3.1.98). Catalysed by UDP-N-acetylmuramate dehydrogenase: murB (MAIC_48930). Alternatively: UDP-N-acetylmuramate + NADP+ <=> UDP-N-acetyl-3-(1-carboxyvinyl)-D-glucosamine + NADPH + H+ (R03192, EC 1.3.1.98). Catalysed by UDP-N-acetylmuramate dehydrogenase: murB.

[Reaction sequence 20]
1) L-Aspartate <=> 4-Phospho-L-aspartate. Reaction R00480 (ask), as in step 1 of reaction sequence 10.
2) 4-Phospho-L-aspartate <=> L-Aspartate 4-semialdehyde. Reaction R02291 (asd), as in step 2 of reaction sequence 10.
3) L-Aspartate 4-semialdehyde <=> L-Homoserine. L-Homoserine + NAD+ <=> L-Aspartate 4-semialdehyde + NADH + H+ (R01773, EC 1.1.1.3). Catalysed by homoserine dehydrogenase: MAIC_39510. Alternatively: L-Homoserine + NADP+ <=> L-Aspartate 4-semialdehyde + NADPH + H+ (R01775, EC 1.1.1.3). Catalysed by homoserine dehydrogenase: MAIC_39510.
4) L-Homoserine <=> O-Phospho-L-homoserine. ATP + L-Homoserine <=> ADP + O-Phospho-L-homoserine (R01771, EC 2.7.1.39). Catalysed by homoserine kinase: thrB (MAIC_39490).
5) O-Phospho-L-homoserine <=> L-Threonine. O-Phospho-L-homoserine + H2O <=> L-Threonine + Orthophosphate (R01466, EC 4.2.3.1). Catalysed by threonine synthase: MAIC_28830, thrC (MAIC_39500).

[Reaction sequence 21]
1) Geranylgeranyl diphosphate <=> Prephytoene diphosphate. 2 Geranylgeranyl diphosphate <=> Diphosphate + Prephytoene diphosphate (R02065, EC 2.5.1.32). Catalysed by 15-cis-phytoene synthase: MAIC_27520, MAIC_34500.
2) Prephytoene diphosphate <=> 15-cis-Phytoene. Prephytoene diphosphate <=> Diphosphate + 15-cis-Phytoene (R04218, EC 2.5.1.32). Catalysed by 15-cis-phytoene synthase: MAIC_27520, MAIC_34500.

The pathway described above: Metabolic pathways - Mycolicibacterium aichiense
KEGG pathway maic01100
